One subsystem of blankName (saracardoso/Metabolic_Models), a genome-scale metabolic model of Homo sapiens: 52 reactions and 48 genes.

reaction | equation | compartment | EC | gene rule | PMID
MAR03747 | AKG + valine → 3-methyl-2-oxobutyrate + glutamate | cytosol | 2.6.1.42 | BCAT1 | -
Formation of 2-Hydroxy-Isovalerate | 3-methyl-2-oxobutyrate + H+ + NADH ⇌ NAD+ + 2-Hydroxy-Isovalerate | cytosol | 1.1.1.27 | (LDHB and LDHA) or LDHB or LDHA or UEVLD or LDHC or LDHAL6A or LDHAL6B | 1429566
MAR03777 | AKG + isoleucine → 2-oxo-3-methylvalerate + glutamate | cytosol | 2.6.1.42 | BCAT1 | -
Formation of 2-Hydroxy-3-Methyl-Valerate | 2-oxo-3-methylvalerate + H+ + NADH ⇌ NAD+ + 2-Hydroxy-3-Methyl-Valerate | cytosol | 1.1.1.27 | (LDHB and LDHA) or LDHB or LDHA or UEVLD or LDHC or LDHAL6A or LDHAL6B | 1429566
MAR04797 | 2-methyl-3-oxopropanoate + H2O + NAD+ → 2 H+ + methylmalonate + NADH | cytosol | 1.2.1.3 | ALDH3A2 or ALDH2 or ALDH1B1 or ALDH9A1 or ALDH7A1 | 10947204, 10989432, 1527093, 16683190, 8120000, 8155713, 8634152, 9787093
MAR06923 | AKG + leucine → 4-methyl-2-oxopentanoate + glutamate | cytosol | 2.6.1.42, 2.6.1.6 | BCAT1 | -
MAR06924 | 4-methyl-2-oxopentanoate + O2 → beta-hydroxy-beta-methylbutyrate + CO2 | cytosol | 1.13.11.- | ALOXE3 or ALOX12B or IDO2 | 11027593, 11027593, 11027593, 11027593
MAR03769 | 3-methylcrotonyl-CoA + ubiquinol ⇌ isovaleryl-CoA + ubiquinone | mitochondria | 1.3.8.4 | IVD | 3597357, 9214289
MAR03773 | 3-methylcrotonyl-CoA + ATP + HCO3- → 3-methylglutaconyl-CoA + ADP + H+ + Pi | mitochondria | 6.4.1.4 | MCCC1 and MCCC2 | 11401427
MAR03775 | 3-methylglutaconyl-CoA + H2O ⇌ HMG-CoA | mitochondria | 4.2.1.18 | AUH | 3071703
Formation of 3-Methyl-Glutaconate | 3-methylglutaconyl-CoA + H2O → CoA + H+ + 3-Methyl-Glutaconate | mitochondria | - | - | 7603789 Closed in the default model.
MAR03790 | 2-methyl-3-oxopropanoate + H2O + O2 → H+ + H2O2 + methylmalonate | cytosol | 1.2.3.1 | AOX1 | 11569919, 16143537 Closed in the default model.
Glycine N-Acyltransferase, Phenylacetate | glycine + phenylacetyl-CoA → CoA + H+ + Phenylacetylglycine_phacgly | cytosol | 2.3.1.13 | - | - Closed in the default model.
Formation of 3-Hydroxy-3-Methyl-Glutarate | H2O + HMG-CoA → CoA + H+ + 3-Hydroxy-3-Methyl-Glutarate | cytosol | - | - | 11755680, 20470824
Formation of 3-Methyl-Glutarate | H+ + NADPH + 3-Methyl-Glutaconate → NADP+ + 3-Methyl-Glutarate | cytosol | - | - | 20882351, 21050883 Closed in the default model.
Formation of 3-Hydroxy-Isovalerate | H2O + 3-Hydroxyisovaleryl Coenzyme A → CoA + H+ + 3-Hydroxyisovaleric Acid | mitochondria | - | - | 4684367, 7116632 Closed in the default model.
MAR03206 | 2-methylacetoacetyl-CoA + CoA → acetyl-CoA + propanoyl-CoA | mitochondria | 2.3.1.16 | HADHA and HADHB and ACAA2 | 10064897, 1121274, 15043762, 2575092, 6378901, 7958339
Acetylation of Isoleucine | acetyl-CoA + isoleucine → CoA + H+ + Acetyl Isoleucine (Chemspider Id: 9964364) | mitochondria | - | - | 24816252 Closed in the default model.
Acetylation of Leucine | acetyl-CoA + leucine → CoA + H+ + N-Acetylleucine | mitochondria | - | - | 24816252 Closed in the default model.
MAR03208 | ATP + HCO3- + propanoyl-CoA → ADP + H+ + methylmalonyl-CoA + Pi | mitochondria | 6.4.1.3 | PCCB and PCCA | 2740237, 6765947
MAR03213 | methylmalonyl-CoA → (R)-methylmalonyl-CoA | mitochondria | 5.1.99.1 | MCEE | 11481338, 2862845, 3071715, 13934211, 11481338
MAR03215 | (R)-methylmalonyl-CoA → succinyl-CoA | mitochondria | 5.4.99.2 | MMUT | 2453061, 6124211, 9285782
MAR08787 | H+ + methylmalonyl-CoA → CO2 + propanoyl-CoA | mitochondria | 4.1.1.9 | MLYCD | -
MAR03211 | propanoyl-CoA + ubiquinone → acrylyl-CoA + ubiquinol | mitochondria | 1.3.8.7 | ACADM | 10502673, 3597357, 4062874
MAR03796 | AMP + H+ + propanoyl-CoA ⇌ CoA + propinol adenylate | mitochondria | 6.2.1.1, 6.2.1.17 | ACSS3 or ACSS2 or ACSS1 | 10843999, 1924964, 2009071, 2884217, 7341659
(S)-Methylmalonyl Coenzyme A Hydrolase | H2O + methylmalonyl-CoA → CoA + H+ + methylmalonate | mitochondria | 3.1.2.17 | - | 3071714, 6885824 Closed in the default model.
MAR03763 | CoA + H+ + methylmalonate → (R)-methylmalonyl-CoA + H2O | mitochondria | 3.1.2.17, 1.2.1.18 | ALDH6A1 | 3071714, 6885824
MAR03744 | AKG + valine → 3-methyl-2-oxobutyrate + glutamate | mitochondria | 2.6.1.42 | BCAT2 | 12234469, 12504794, 8938168, 9681479, 974100
MAR03748 | 3-methyl-2-oxobutyrate + CoA + NAD+ → CO2 + isobutyryl-CoA + NADH | mitochondria | 1.2.1.25 | BCKDHB and TMEM91 and BCKDHA | -
MAR06417 | CoA + S-(2-methylpropanoyl)-dihydrolipoamide ⇌ dihydrolipoamide + isobutyryl-CoA | mitochondria | 2.3.1.168 | DBT | 9665099, 2699399, 9665099, 2699399
MAR03751 | isobutyryl-CoA + ubiquinone → methacrylyl-CoA + ubiquinol | mitochondria | 1.3.8.1, 1.3.99.12 | ACADS or ACADSB | 12855692, 6401712, 6874697, 3597357
MAR03753 | H2O + methacrylyl-CoA → 3-hydroxyisobutyryl-CoA | mitochondria | 4.2.1.17 | HADHA and EHHADH and ECHS1 | 10671535, 12467702
MAR03755 | 3-hydroxyisobutyryl-CoA + H2O → 3-hydroxyisobutyrate + CoA + H+ | mitochondria | 3.1.2.4 | HIBCH | 11580916, 8188708
MAR03757 | 3-hydroxyisobutyrate + NAD+ → 2-methyl-3-oxopropanoate + H+ + NADH | mitochondria | 1.1.1.31, 1.1.1.35 | HSD17B10 or HIBADH or HADH | 10329704, 10989433, 16466957, 16794601, 6773478, 8313870, 8687463
MAR03761 | 2-methyl-3-oxopropanoate + CoA + NAD+ → (R)-methylmalonyl-CoA + H+ + NADH | mitochondria | 1.2.1.18 | ALDH6A1 | 10989432, 2768248
MAR03795 | 2-methyl-3-oxopropanoate + CoA + NAD+ → CO2 + NADH + propanoyl-CoA | mitochondria | 1.2.1.27 | ALDH6A1 | 10989432, 1527093, 2768248, 8120000
MAR08088 | 2-methyl-3-oxopropanoate + glutamate ⇌ AKG + L-3-amino-isobutanoate | mitochondria | 2.6.1.22 | ABAT | -
MAR03778 | AKG + isoleucine → 2-oxo-3-methylvalerate + glutamate | mitochondria | 2.6.1.42 | BCAT2 | 12234469, 12504794, 8938168, 9681479, 974100
MAR06419 | 2-oxo-3-methylvalerate + H+ + lipoamide → CO2 + S-(2-methylbutanoyl)-dihydrolipoamide | mitochondria | 1.2.4.4 | BCKDHB and TMEM91 and BCKDHA | 11839747, 12387880, 15576032
MAR06420 | CoA + S-(2-methylbutanoyl)-dihydrolipoamide → 2-methylbutyryl-CoA + dihydrolipoamide | mitochondria | 2.3.1.168 | DBT | 1943690
MAR03783 | 2-methylbutyryl-CoA + ubiquinone ⇌ tiglyl-CoA + ubiquinol | mitochondria | 1.3.8.1, 1.3.99.12 | ACADS or ACADSB | 6401712
MAR03785 | H2O + tiglyl-CoA → (S)-3-hydroxy-2-methylbutyryl-CoA | mitochondria | 4.2.1.17 | HADHA and EHHADH and ECHS1 | 10671535, 12467702
MAR03823 | (S)-3-hydroxy-2-methylbutyryl-CoA + NAD+ ⇌ 2-methylacetoacetyl-CoA + H+ + NADH | mitochondria | 1.1.1.178, 1.1.1.35 | HSD17B10 or HADH | 10329704, 7639524, 8687463
Formation of 2-Methyl-3-Hydroxy-Butyrate | (S)-3-hydroxy-2-methylbutyryl-CoA + H2O → CoA + H+ + 2-Methyl-3-Hydroxy-Butyrate | mitochondria | - | - | 10755375, 1861461, 8487503 Closed in the default model.
MAR03780 | 2-oxo-3-methylvalerate + CoA + NAD+ → 2-methylbutyryl-CoA + CO2 + NADH | mitochondria | 1.2.1.25 | BCKDHB and TMEM91 and BCKDHA | - Closed in the default model.
MAR03792 | 2-methyl-3-oxopropanoate + glutamate ⇌ AKG + D-3-amino-isobutanoate | mitochondria | 2.6.1.22, 2.6.1.40 | AGXT2 or ABAT | 5773299
MAR03765 | AKG + leucine → 4-methyl-2-oxopentanoate + glutamate | mitochondria | 2.6.1.42, 2.6.1.6 | BCAT2 | 12234469, 12504794, 8938168, 9681479, 974100
MAR06421 | 4-methyl-2-oxopentanoate + H+ + lipoamide → CO2 + S-(3-methylbutanoyl)-dihydrolipoamide | mitochondria | 1.2.4.4 | BCKDHB and TMEM91 and BCKDHA | 11839747, 12387880, 15576032
MAR06422 | CoA + S-(3-methylbutanoyl)-dihydrolipoamide → dihydrolipoamide + isovaleryl-CoA | mitochondria | 2.3.1.168 | DBT | 1943690
MAR03767 | 4-methyl-2-oxopentanoate + CoA + NAD+ → CO2 + isovaleryl-CoA + NADH | mitochondria | 1.2.1.25 | BCKDHB and TMEM91 and BCKDHA | -
MAR03759 | 2-methyl-3-oxopropanoate + H2O + NAD+ → 2 H+ + methylmalonate + NADH | mitochondria | 1.2.1.3, 1.2.3.1 | ALDH3A2 or ALDH2 or ALDH1B1 or AOX1 or ALDH9A1 or ALDH7A1 | 10947204, 10989432, 1527093, 16683190, 8120000, 8155713, 8634152, 9787093 Closed in the default model.
MAR06416 | 3-methyl-2-oxobutyrate + H+ + lipoamide → CO2 + S-(2-methylpropanoyl)-dihydrolipoamide | mitochondria | 1.2.4.4 | BCKDHB and TMEM91 and BCKDHA | 11839747, 12387880, 15576032

Subsystem: Valine, leucine, and isoleucine metabolism